# Aminobenzoate degradation - Paenibacillus sp. S02
KEGG pathway pasz00627
Organism: Paenibacillus sp. S02 (Prokaryotes > Bacteria > Bacilli > Paenibacillus)
Projected from a reference pathway through KEGG orthologs, so not all of it need apply to this organism.
Only part of this genome's gene assignments is listed here.
Class: Metabolism > Xenobiotics biodegradation and metabolism

[Reactions]
- Phenol => 4-Hydroxybenzoate. 4-Hydroxybenzoate <=> Phenol + CO2 (R01238, EC 4.1.1.61). Catalysed by flavin prenyltransferase: bsdB (KAI36_00395), ubiX (KAI36_03099); vanillate/4-hydroxybenzoate decarboxylase subunit D: bsdD (KAI36_00397).
- Benzamide => Benzoate. Benzamide + H2O <=> Benzoate + Ammonia (R05590, EC 3.5.1.4). Catalysed by amidase: qrsL1 (KAI36_02704).
- 3-Hydroxy-5-oxohexanoate => 3-Hydroxy-5-oxohexanoyl-CoA. 3-Hydroxy-5-oxohexanoate + Acetyl-CoA <=> 3-Hydroxy-5-oxohexanoyl-CoA + Acetate (R07832, EC 2.8.3.8). Catalysed by acetate CoA/acetoacetate CoA-transferase alpha subunit: atoD (KAI36_01248); acetate CoA/acetoacetate CoA-transferase beta subunit: ctfB (KAI36_01247).
